One subsystem of AGORA2 Escherichia coli O10K5LH4 str ATCC 23506, a genome-scale metabolic model of Escherichia coli O10K5LH4 str ATCC 23506, version 2.01: 30 reactions and 45 genes.

reaction | equation | compartment | EC | gene rule | PMID
5-dehydro-D-gluconate reductase | 5-Dehydro-D-gluconate + H+ + NADPH ⇌ D-gluconate + NADP+ | cytosol | 1.1.1.69 | ECK5_RS13485 or WP_000998695.1 | -
Gluconate dehydratase | D-gluconate → 2-Dehydro-3-deoxy-D-gluconate + H2O | cytosol | 4.2.1.39 | WP_001702276.1 | -
gluconokinase | ATP + D-gluconate → 6-Phospho-D-gluconate + ADP + H+ | cytosol | 2.7.1.12 | (ECK5_RS08400 or ECK5_RS13495 or WP_000108330.1) or (WP_000108330.1 or ECK5_RS13495 or ECK5_RS08400) | -
6-phosphogluconate dehydratase | 6-Phospho-D-gluconate → 2-Dehydro-3-deoxy-D-gluconate 6-phosphate + H2O | cytosol | 4.2.1.12 | 1246623.3.367_2.peg | -
2-dehydro-3-deoxy-phosphogluconate aldolase | 2-Dehydro-3-deoxy-D-gluconate 6-phosphate → Glyceraldehyde 3-phosphate + Pyruvate | cytosol | 4.1.2.14 | - | -
2-Deoxy-D-ribose-5-phosphate acetaldehyde-lyase | 2-deoxy-D-ribose 5-phosphate(2-) ⇌ Acetaldehyde + Glyceraldehyde 3-phosphate | cytosol | 4.1.2.4 | ECK5_RS06965 | -
Transaldolase | Glyceraldehyde 3-phosphate + Sedoheptulose 7-phosphate ⇌ D-Erythrose 4-phosphate + D-Fructose 6-phosphate | cytosol | 2.2.1.2 | 1246623.3.1275_41.peg or 1246623.3.3464_41.peg | -
Sedoheptulose 1,7-bisphosphate D-glyceraldehyde-3-phosphate-lyase | Sedoheptulose 1,7-bisphosphate ⇌ Dihydroxyacetone phosphate + D-Erythrose 4-phosphate | cytosol | 4.1.2.13 | ECK5_RS11725 or ECK5_RS18310 or WP_000440781.1 | -
Transketolase | D-Erythrose 4-phosphate + D-xylulose 5-phosphate(2-) ⇌ D-Fructose 6-phosphate + Glyceraldehyde 3-phosphate | cytosol | 2.2.1.1 | 1246623.3.1274_42.peg or 1246623.3.2455_42.peg | -
D-xylulose-5-phosphate:thiamin diphosphate glycolaldehydetransferase | H+ + Thiamine diphosphate + D-xylulose 5-phosphate(2-) ⇌ alpha,beta-Dihydroxyethyl-ThDP + Glyceraldehyde 3-phosphate | cytosol | - | WP_000006797.1 | -
Transketolase | alpha-D-Ribose 5-phosphate + D-xylulose 5-phosphate(2-) ⇌ Glyceraldehyde 3-phosphate + Sedoheptulose 7-phosphate | cytosol | 2.2.1.1 | 1246623.3.1274_42.peg or 1246623.3.2455_42.peg | -
ATPSedoheptulose 7-phosphate 1-phosphotransferase | ATP + Sedoheptulose 7-phosphate → ADP + H+ + Sedoheptulose 1,7-bisphosphate | cytosol | 2.7.1.11 | ECK5_RS04125 | -
Phosphogluconate Dehydrogenase | 6-Phospho-D-gluconate + NADP+ → CO2 + NADPH + D-ribulose 5-phosphate(2-) | cytosol | 1.1.1.351, 1.1.1.44 | 1246623.3.3766_18.peg | -
Ribulose 5-Phosphate 3-Epimerase | D-ribulose 5-phosphate(2-) ⇌ D-xylulose 5-phosphate(2-) | cytosol | 5.1.3.1 | (ECK5_RS08155 or WP_000816280.1) or (ECK5_RS18050 or WP_001702367.1) | -
Ribose-5-Phosphate Isomerase | alpha-D-Ribose 5-phosphate ⇌ D-ribulose 5-phosphate(2-) | cytosol | 5.3.1.6 | - | -
Deoxyribokinase | ATP + 2-deoxy-D-ribose → 2-deoxy-D-ribose 5-phosphate(2-) + ADP + H+ | cytosol | 2.7.1.15 | WP_001300603.1 or WP_000621656.1 or ECK5_RS08685 | -
2-Deoxy-D-Ribose 1-Phosphate 1, 5-Phosphomutase Ec:5.4.2.7 | 2-Deoxy-D-ribose 1-phosphate ⇌ 2-deoxy-D-ribose 5-phosphate(2-) | cytosol | 5.4.2.7 | (ECK5_RS06975 or WP_000090611.1 or WP_000816471.1) or ECK5_RS20280 | -
glucose 6-phosphate dehydrogenase | D-Glucose 6-phosphate + NADP+ → 6-phospho-D-glucono-1,5-lactone + H+ + NADPH | cytosol | - | WP_000301727.1 or ECK5_RS21445 | -
6-Phosphogluconolactonase | 6-phospho-D-glucono-1,5-lactone + H2O → 6-Phospho-D-gluconate + H+ | cytosol | 3.1.1.31 | 1246623.3.1676_32.peg | -
Glucose dehydrogenase (ubiquinone-8 as acceptor), periplasmatic | D-glucose [periplasm] + H2O [periplasm] + Ubiquinone-8 [cytosol] → D-gluconate [periplasm] + H+ [periplasm] + Ubiquinol-8 [cytosol] | several | - | - | -
D-glucose:ubiquinone oxidoreductase | D-glucose + Ubiquinone-8 → Gluconolactone + Ubiquinol-8 | cytosol | - | WP_001306211.1 | -
ATP:Sedoheptulose 1-Phosphotransferase | Sedoheptulose + ATP ⇌ Sedoheptulose 1-phosphate + ADP + H+ | cytosol | 2.7.1.3 | ECK5_RS17545 | -
L-idonate 5-dehydrogenase | 5-Dehydro-D-gluconate + H+ + NADH ⇌ L-Idonate + NAD+ | cytosol | 1.1.1.264 | (WP_001197411.1 or ECK5_RS13490) or (WP_001197411.1 or ECK5_RS13490) | -
L-indonate 5-dehydrogenase (NADP) | 5-Dehydro-D-gluconate + H+ + NADPH → L-Idonate + NADP+ | cytosol | 1.1.1.264 | (WP_001197411.1 or ECK5_RS13490) or (WP_001197411.1 or ECK5_RS13490) | -
Phosphopentomutase | alpha-D-Ribose 1-phosphate ⇌ alpha-D-Ribose 5-phosphate | cytosol | 5.4.2.-, 5.4.2.2, 5.4.2.7 | (ECK5_RS06975 or WP_000090611.1 or WP_000816471.1) or (WP_000775794.1 or ECK5_RS09280) or ECK5_RS20280 | -
Phosphoribosylpyrophosphate Synthetase | ATP + alpha-D-Ribose 5-phosphate ⇌ AMP + H+ + 5-Phospho-alpha-D-ribose 1-diphosphate | cytosol | 2.7.6.1 | WP_001298109.1 or ECK5_RS19755 | -
Ribokinase | ATP + D-ribose → ADP + H+ + alpha-D-Ribose 5-phosphate | cytosol | 2.7.1.15 | ECK5_RS08685 or WP_000621656.1 or WP_001300603.1 | -
D-Ribulokinase | ATP + D-ribulose → ADP + H+ + D-ribulose 5-phosphate(2-) | cytosol | 2.7.1.47 | (WP_000951855.1 or ECK5_RS07375) or (WP_001195605.1 or ECK5_RS18345) | -
L-ribulokinase (L-ribulose) | ATP + L-Ribulose → ADP + H+ + L-Ribulose 5-phosphate | cytosol | 2.7.1.16 | WP_000951855.1 or ECK5_RS07375 | -
Xylulokinase | ATP + D-xylulose → ADP + H+ + D-xylulose 5-phosphate(2-) | cytosol | 2.7.1.17 | ECK5_RS15095 | -

Genes: ECK5_RS13485, WP_000998695.1, WP_001300603.1, WP_000621656.1, ECK5_RS08685, ECK5_RS06965, 1246623.3.367_2.peg, ECK5_RS11725, ECK5_RS18310, WP_000440781.1, WP_000301727.1, ECK5_RS21445, WP_001702276.1, WP_001306211.1, 1246623.3.3766_18.peg, ECK5_RS08400, ECK5_RS13495, WP_000108330.1, ECK5_RS17545, WP_001197411.1, ECK5_RS13490, ECK5_RS04125, 1246623.3.1676_32.peg, ECK5_RS06975, WP_000090611.1, WP_000816471.1, WP_000775794.1, ECK5_RS09280, ECK5_RS20280, WP_001298109.1, ECK5_RS19755, WP_000951855.1, ECK5_RS07375, WP_001195605.1, ECK5_RS18345, ECK5_RS08155, WP_000816280.1, ECK5_RS18050, WP_001702367.1, 1246623.3.1275_41.peg, 1246623.3.3464_41.peg, WP_000006797.1, 1246623.3.1274_42.peg, 1246623.3.2455_42.peg, ECK5_RS15095

Subsystem: Pentose phosphate pathway